One subsystem of AGORA2 Salmonella enterica subsp enterica serovar Enteritidis str 20037, a genome-scale metabolic model of Salmonella enterica subsp enterica serovar Enteritidis str 20037, version 2.01: 24 reactions and 19 genes.

- 2-Octaprenyl-3-methyl-6-methoxy-1,4-benzoquinone + Nicotinamide adenine dinucleotide phosphate - reduced + O2 => Water + Nicotinamide adenine dinucleotide phosphate + 2-Octaprenyl-3-methyl-5-hydroxy-6-methoxy-1,4-benzoquinone in the cytosol. oxidoreductase (EC 1.14.13.-), encoded by 696864.3.4069_16.peg.
- S-Adenosyl-L-methionine + 2-Octaprenyl-3-methyl-5-hydroxy-6-methoxy-1,4-benzoquinone <=> S-Adenosyl-L-homocysteine + Ubiquinone-8 in the cytosol. 3-demethylubiquinone-9 3-o-methyltransferase (EC 2.1.1.64), encoded by 696864.3.1804_11.peg or 696864.3.1804_11.peg or 696864.3.4361_11.peg or 696864.3.4361_11.peg.
- 2-Demethylmenaquinone 8 + S-Adenosyl-L-methionine <=> S-Adenosyl-L-homocysteine + proton + Menaquinone 8 in the cytosol. S-adenosylmethione:2-demthylmenaquinone methyltransferase (menaquinone 8), encoded by 696864.3.3498.peg.
- 2-Demethylmenaquinol 8 + S-Adenosyl-L-methionine => S-Adenosyl-L-homocysteine + proton + Menaquinol 8 in the cytosol. S-adenosylmethione:2-demthylmenaquinole methyltransferase (menaquinone 8) (EC 2.1.1.163), no gene assigned.
- chorismate => 4-hydroxybenzoate + Pyruvate in the cytosol. Chorismate pyruvate lyase (EC 4.1.3.40), encoded by 696864.3.2177_1.peg.
- 4-hydroxybenzoate + all-trans-Octaprenyl diphosphate => 3-Octaprenyl-4-hydroxybenzoate + Diphosphate in the cytosol. Hydroxybenzoate octaprenyltransferase (EC 2.5.1.39), encoded by 696864.3.2176_4.peg.
- 3-Octaprenyl-4-hydroxybenzoate + proton => 2-Octaprenylphenol + Carbon dioxide in the cytosol. Octaprenyl-hydroxybenzoate decarboxylase (EC 4.1.1.-), encoded by 696864.3.3507_6.peg.
- 2-Octaprenylphenol + proton + Nicotinamide adenine dinucleotide phosphate - reduced + O2 => 2-Octaprenyl-6-hydroxyphenol + Water + Nicotinamide adenine dinucleotide phosphate in the cytosol. R04987 (EC 1.14.13.-), encoded by 696864.3.2871.peg.
- 2-Octaprenyl-6-hydroxyphenol + S-Adenosyl-L-methionine => 2-Octaprenyl-6-methoxyphenol + S-Adenosyl-L-homocysteine + proton in the cytosol. 2-octaprenyl-6-hydroxyphenol methylase (EC 2.1.1.222, 2.1.1.64), encoded by 696864.3.1804_11.peg or 696864.3.1804_11.peg or 696864.3.4361_11.peg or 696864.3.4361_11.peg.
- 2-Octaprenyl-6-methoxyphenol + O2 => 2-Octaprenyl-6-methoxy-1,4-benzoquinone + Water in the cytosol. 2-octaprenyl-6-methoxyphenol hydroxylase (EC 1.14.13.-), encoded by 696864.3.2872.peg.
- 2-Octaprenyl-6-methoxyphenol + 2 ATP + 3 Water + Nicotinamide adenine dinucleotide => 2-Octaprenyl-6-methoxy-1,4-benzoquinol + 2 ADP + 3 proton + Nicotinamide adenine dinucleotide - reduced + 2 hydrogenphosphate in the cytosol. 2-octaprenyl-6-methoxyphenol hydroxylase (anaerobic) (EC 1.14.13.-), no gene assigned.
- 2-Octaprenyl-6-methoxy-1,4-benzoquinol + S-Adenosyl-L-methionine => 2-Octaprenyl-3-methyl-6-methoxy- 1,4-benzoquinol + S-Adenosyl-L-homocysteine + proton in the cytosol. 2-Octaprenyl-6-methoxy-benzoquinol methylase (EC 2.1.1.201), no gene assigned.
- 2-Octaprenyl-3-methyl-6-methoxy- 1,4-benzoquinol + 2 ATP + 3 Water + Nicotinamide adenine dinucleotide => 2-Octaprenyl-3-methyl-5-hydroxy-6-methoxy-1,4-benzoquinol + 2 ADP + 3 proton + Nicotinamide adenine dinucleotide - reduced + 2 hydrogenphosphate in the cytosol. 2-Octaprenyl-3-methyl-6-methoxy-1,4-benzoquinol hydroxylase (anaerobic) (EC 1.14.13.-), no gene assigned.
- 2-Octaprenyl-3-methyl-5-hydroxy-6-methoxy-1,4-benzoquinol + S-Adenosyl-L-methionine => S-Adenosyl-L-homocysteine + proton + Ubiquinol-8 in the cytosol. 3-Dimethylubiquinonol 3-methyltransferase (EC 2.1.1.64), no gene assigned.
- 2-Octaprenylphenol + 2 ATP + 3 Water + Nicotinamide adenine dinucleotide => 2-Octaprenyl-6-hydroxyphenol + 2 ADP + 3 proton + Nicotinamide adenine dinucleotide - reduced + 2 hydrogenphosphate in the cytosol. 2-Octaprenylphenol hydroxylase (anaerobic), no gene assigned.
- chorismate <=> Isochorismate in the cytosol. isochorismate synthase (EC 5.4.99.6), encoded by 696864.3.1739.peg.
- 2-Oxoglutarate + proton + Isochorismate => 2-Succinyl-5-enolpyruvyl-6-hydroxy-3-cyclohexene-1-carboxylate + Carbon dioxide in the cytosol. 2-succinyl-5-enolpyruvyl-6-hydroxy-3-cyclohexene-1-carboxylic-acid synthase (EC 2.2.1.9), encoded by 696864.3.1740.peg.
- 2-Succinyl-5-enolpyruvyl-6-hydroxy-3-cyclohexene-1-carboxylate => 2-Succinyl-6-hydroxy-2,4-cyclohexadiene-1-carboxylate + Pyruvate in the cytosol. 2-succinyl-6-hydroxy-2,4-cyclohexadiene-1-carboxylate synthase (EC 4.2.99.20), encoded by 696864.3.1741.peg.
- 2-Succinyl-6-hydroxy-2,4-cyclohexadiene-1-carboxylate => Water + o-Succinylbenzoate in the cytosol. O-succinylbenzoate-CoA synthase (EC 4.2.1.-), encoded by 696864.3.1743.peg.
- ATP + Coenzyme A + o-Succinylbenzoate => AMP + Diphosphate + O-Succinylbenzoyl-CoA in the cytosol. o-succinylbenzoate-CoA ligase (EC 6.2.1.26), encoded by 696864.3.1744.peg.
- proton + O-Succinylbenzoyl-CoA => 1,4-Dihydroxy-2-naphthoyl-CoA + Water in the cytosol. 1,4-dihydroxy-2-naphthoyl-CoA synthase, encoded by SE20037_RS33555 or SE20037_RS33890.
- 1,4-Dihydroxy-2-naphthoyl-CoA + Water => Coenzyme A + 1,4-Dihydroxy-2-naphthoate + proton in the cytosol. 1,4-dihydroxy-2-naphthoyl-CoA hydrolase, encoded by 696864.3.4215.peg.
- 1,4-Dihydroxy-2-naphthoate + all-trans-Octaprenyl diphosphate => 2-Demethylmenaquinone 8 + Carbon dioxide + proton + Diphosphate in the cytosol. 1,4-dihydroxy-2-naphthoate octaprenyltransferase, encoded by 696864.3.3245.peg.
- O-Succinylbenzoyl-CoA => Coenzyme A + 1,4-Dihydroxy-2-naphthoate in the cytosol. naphthoate synthase (EC 4.1.3.36), encoded by 696864.3.1742.peg.

Genes: 696864.3.4069_16.peg, 696864.3.2872.peg, 696864.3.3498.peg, 696864.3.2177_1.peg, 696864.3.3245.peg, SE20037_RS33555, SE20037_RS33890, 696864.3.1804_11.peg, 696864.3.4361_11.peg, 696864.3.2176_4.peg, 696864.3.1739.peg, 696864.3.4215.peg, 696864.3.2871.peg, 696864.3.1742.peg, 696864.3.3507_6.peg, 696864.3.1740.peg, 696864.3.1741.peg, 696864.3.1744.peg, 696864.3.1743.peg

Subsystem: Ubiquinone and other terpenoid-quinone biosynthesis